One subsystem of 1A01_fsa_assembly_RAST_fbamodel_SEED_model (ashi198/FBA_analysis), a genome-scale metabolic model of an organism or community that the file does not name: 3 reactions and 3 genes.
The model file names no subsystems; reactions are grouped by the subsystem or pathway that their identifiers have in BiGG, VMH, KEGG or MetaCyc, so a group may be only a fragment of its pathway.

reaction | equation | compartment | EC | gene rule | PMID
Butanoyl-CoA:(acceptor) 2,3-oxidoreductase | NADH + H+ + Crotonyl-CoA -> NAD + Butyryl-CoA | cytosol_0 | 1.3.1.44, 1.3.8.1 | 1A01.fsa_assembly.RAST.CDS.4491 or 1A01.fsa_assembly.RAST.CDS.266 | -
6-Amino-2-oxohexanoate cyclation | 2-Oxo-6-aminocaproate -> H2O + H+ + delta1-Piperideine-2-carboxylate | cytosol_0 | - | unknown gene | -
L-Lysine 2,3-aminomutase | L-Lysine <-> L-beta-Lysine | cytosol_0 | 5.4.3.2 | 1A01.fsa_assembly.RAST.CDS.770 | -

Subsystem: Lysine degradation